Organism: Homo sapiens
Category: Metabolic

Description:
A triglyceride (TG, triacylglycerol, TAG, or triacylglyceride) is an ester derived from glycerol and three fatty acids. Triglycerides are the main constituents of body fat in humans and other animals, as well as vegetable fat. They are also present in the blood to enable the bidirectional transference of adipose fat and blood glucose from the liver, and are a major component of human skin oils. (Wikipedia) De novo biosynthesis of triglycerides is also known as the phosphatidic acid pathway, and it is mainly associated with the liver and adipose tissue. All membrane-localized enzymes are coloured dark green in the image. First, dihydroxyacetone phosphate (or glycerone phosphate) from glycolysis is used by the cytosolic enzyme glycerol-3-phosphate dehydrogenase [NAD(+)] to synthesize sn-glycerol 3-phosphate. Second, the mitochondrial outer membrane enzyme glycerol-3-phosphate acyltransferase esterifies an acyl-group to the sn-1 position of sn-glycerol 3-phosphate to form 1-acyl-sn-glycerol 3-phosphate (lysophosphatidic acid or LPA). The next three steps are localized to the endoplasmic reticulum membrane. The enzyme 1-acyl-sn-glycerol-3-phosphate acyltransferase converts LPA into phosphatidic acid (1,2-diacyl-sn-glycerol 3-phosphate) by esterifying an acyl-group to the sn-2 position of the glycerol backbone. Next, magnesium-dependent phosphatidate phosphatase catalyzes the conversion of phosphatidic acid into diacylglycerol. Last, the enzyme diacylglycerol O-acyltransferase synthesizes triacylglycerol from diacylglycerol and a fatty acyl-CoA.

Proteins:
Glycerol-3-phosphate acyltransferase 1, mitochondrial (GPAM, Q9HCL2); Glycerol-3-phosphate dehydrogenase [NAD(+)], cytoplasmic (GPD1, P21695); 1-acyl-sn-glycerol-3-phosphate acyltransferase alpha (AGPAT1, Q99943); Diacylglycerol O-acyltransferase 1 (DGAT1, O75907); Phosphatidate phosphatase LPIN1 (LPIN1, Q14693)

Metabolites:
Coenzyme A; DG(10:0/i-12:0/0:0); Decanoyl-CoA; Dihydroxyacetone phosphate; Glycerol 3-phosphate; Hydrogen Ion; Isododecanoyl-CoA; Isononadecanoyl-CoA; LPA(10:0/0:0); NAD; NADH; PA(10:0/i-12:0); Phosphate; TG(10:0/i-12:0/i-19:0); Water

Reactions and transport:
1. NADH + Dihydroxyacetone phosphate + Hydrogen Ion => NAD + Glycerol 3-phosphate; catalysed by Glycerol-3-phosphate dehydrogenase [NAD(+)], cytoplasmic (GPD1)
2. Decanoyl-CoA + Glycerol 3-phosphate => Coenzyme A + LPA(10:0/0:0); catalysed by Glycerol-3-phosphate acyltransferase 1, mitochondrial (GPAM)
3. Isododecanoyl-CoA + LPA(10:0/0:0) => Coenzyme A + PA(10:0/i-12:0); catalysed by 1-acyl-sn-glycerol-3-phosphate acyltransferase alpha (AGPAT1)
4. Water + PA(10:0/i-12:0) => DG(10:0/i-12:0/0:0) + Phosphate; catalysed by Phosphatidate phosphatase LPIN1 (LPIN1)
5. DG(10:0/i-12:0/0:0) + Isononadecanoyl-CoA => TG(10:0/i-12:0/i-19:0) + Coenzyme A; catalysed by Diacylglycerol O-acyltransferase 1 (DGAT1)

Linked pathways:
Glycolysis via Dihydroxyacetone phosphate

References:
PMID 18238778, PMID 21873652, PMID 16214399, PMID 8944226, PMID 24549054, PMID 7772607, PMID 14702039, PMID 17974005

Pathway: De Novo Triacylglycerol Biosynthesis TG(10:0/i-12:0/i-19:0) (SMP0032086, PW032985)